Model Exported from COBRA Toolbox (hongzhonglu/yeast_GEM_multi_omics_analysis): Oxidative phosphorylation
Organism: Saccharomyces cerevisiae S288C
13 reactions and 56 genes.

1. ATP synthase
   ADP + 3 H+ + phosphate → ATP + 2 H+ + H2O  (cytoplasm)
   Genes: ATP8 and ATP6 and OLI1 and ATP1 and ATP3 and ATP16 and ATP5 and ATP17 and ATP2 and ATP7 and ATP14 and ATP18 and ATP4 and ATP15 and TIM11 and ATP20 and ATP19

2. inorganic diphosphatase
   diphosphate + H2O → H+ + 2 phosphate  (cytoplasm)
   Genes: IPP1

3. inorganic diphosphatase
   diphosphate + H2O → H+ + 2 phosphate  (cytoplasm)
   Genes: PPA2

4. NADH dehydrogenase, cytosolic/mitochondrial
   H+ + NADH + ubiquinone-6 → NAD + ubiquinol-6  (cytoplasm)
   Genes: NDE2 or NDE1

5. NADH:ubiquinone oxidoreductase
   H+ + NADH + ubiquinone-6 → NAD + ubiquinol-6  (cytoplasm)
   Genes: NDI1

6. polyphosphate polymerase, c
   2 ATP + H2O → 2 ADP + H+ + polyphosphate  (cytoplasm)
   Genes: VTC4
   Note: Volatile esters and polyphosphate curation (PR #337)

7. polyphosphate phosphohydrolase, v
   H2O + polyphosphate ⇌ H+ + 2 phosphate  (cytoplasm)
   Genes: PPX1 or PPN1
   Note: Volatile esters and polyphosphate curation (PR #337)

8. polyphosphate phosphohydrolase, m
   H2O + polyphosphate ⇌ H+ + 2 phosphate  (cytoplasm)
   Genes: PPX1 or PPN1
   Note: Volatile esters and polyphosphate curation (PR #337)

9. polyphosphate phosphohydrolase, n
   H2O + polyphosphate ⇌ H+ + 2 phosphate  (cytoplasm)
   Genes: PPX1 or PPN1
   Note: Volatile esters and polyphosphate curation (PR #337)

10. ferrocytochrome-c:hydrogen-peroxide oxidoreductase
   2 ferrocytochrome c + hydrogen peroxide → 2 ferricytochrome c + 2 H2O  (cytoplasm)
   Genes: (CYC7 and CCP1) or (CYC1 and CCP1)
   Note: MetaNetX ID curated (PR #220)

11. ubiquinol:ferricytochrome c reductase
   2 ferricytochrome c + 1.266 H+ + ubiquinol-6 → 2 ferrocytochrome c + 2.532 H+ + ubiquinone-6  (cytoplasm)
   Genes: (COB and COR1 and QCR7 and RIP1 and CYC7 and QCR6 and QCR9 and QCR10 and QCR8 and CYT1 and QCR2) or (COB and COR1 and QCR7 and RIP1 and QCR6 and QCR9 and QCR10 and QCR8 and CYC1 and CYT1 and QCR2)

12. ferrocytochrome-c:oxygen oxidoreductase
   ferrocytochrome c + 1.266 H+ + 0.25 oxygen → ferricytochrome c + 0.633 H+ + 0.5 H2O  (cytoplasm)
   Genes: (COX1 and COX2 and COX3 and COX9 and CYC7 and COX4 and COX13 and COX6 and COX5B and COX12 and COX8 and COX7) or (COX1 and COX2 and COX3 and COX9 and CYC7 and COX4 and COX13 and COX6 and COX12 and COX8 and COX7 and COX5A) or (COX1 and COX2 and COX3 and COX9 and COX4 and COX13 and COX6 and COX5B and CYC1 and COX12 and COX8 and COX7) or (COX1 and COX2 and COX3 and COX9 and COX4 and COX13 and COX6 and CYC1 and COX12 and COX8 and COX7 and COX5A) or (COX1 and COX2 and COX3 and COX9 and COX23 and COX20 and COX18 and COX16 and COX11 and COX19)
   Note: MetaNetX ID curated (PR #220)

13. thiosulfate:ferricytochrome-c oxidoreductase
   2 ferricytochrome c + 2 thiosulfate ⇌ 2 ferrocytochrome c + tetrathionate  (cytoplasm)
   Note: added after the Biolog update (PR #149); R00029;tetrathionate_S Source | MetaNetX ID curated (PR #220) | KEGG ID curated (PR #220) | model.S(2597,3743) curated (PR #222) | model.S(2598,3743) curated (PR #222)